mko_3212model (xinlia/BuildGEM): Histidine metabolism
Organism: Methylomonas koyamae
8 reactions.
The model file names no subsystems; reactions are grouped by the subsystem or pathway that their identifiers have in BiGG, VMH, KEGG or MetaCyc, so a group may be only a fragment of its pathway.

reaction | equation | compartment | EC | gene rule | PMID
ATPPRT: ATP phosphoribosyltransferase | ATP C10H12N5O13P3 + 5-Phospho-alpha-D-ribose 1-diphosphate => Diphosphate + 1-(5-Phosphoribosyl)-ATP | cytosol | 2.4.2.17 | - | -
PRATPP: Phosphoribosyl-ATP pyrophosphatase | 1-(5-Phosphoribosyl)-ATP + H2O => H+ + Diphosphate + 1-(5-Phosphoribosyl)-AMP | cytosol | 3.6.1.31 | - | -
PRAMPC: Phosphoribosyl-AMP cyclohydrolase | 1-(5-Phosphoribosyl)-AMP + H2O => 1-(5-Phosphoribosyl)-5-[(5-phosphoribosylamino)methylideneamino]imidazole-4-carboxamide | cytosol | 3.5.4.19 | - | -
PRMICI: 1-(5-phosphoribosyl)-5-[(5-phosphoribosylamino)methylideneamino)imidazole-4-carboxamide isomerase | 1-(5-Phosphoribosyl)-5-[(5-phosphoribosylamino)methylideneamino]imidazole-4-carboxamide => 5-[(5-phospho-1-deoxyribulos-1-ylamino)methylideneamino]-1-(5-phosphoribosyl)imidazole-4-carboxamide | cytosol | 5.3.1.16 | - | -
IG3PS: Imidazole-glycerol-3-phosphate synthase | L-Glutamine + 5-[(5-phospho-1-deoxyribulos-1-ylamino)methylideneamino]-1-(5-phosphoribosyl)imidazole-4-carboxamide => 5-Amino-1-(5-Phospho-D-ribosyl)imidazole-4-carboxamide + D-erythro-1-(Imidazol-4-yl)glycerol 3-phosphate + L-Glutamate + H+ | cytosol | 2.4.2.-, 4.1.3.- | - | -
IGPDH: Imidazoleglycerol-phosphate dehydratase | D-erythro-1-(Imidazol-4-yl)glycerol 3-phosphate => H2O + 3-(Imidazol-4-yl)-2-oxopropyl phosphate | cytosol | 4.2.1.19 | - | -
HSTPT: Histidinol-phosphate transaminase | 3-(Imidazol-4-yl)-2-oxopropyl phosphate + L-Glutamate => L-Histidinol phosphate + 2-Oxoglutarate | cytosol | 2.6.1.9 | - | -
HISDr: Histidase r | L-Histidine => Urocanate C6H5N2O2 + Ammonium | cytosol | 4.3.1.3 | - | -